Path2Models BMID000000141012: Amino sugar and nucleotide sugar metabolism
Organism: Aeromonas hydrophila subsp. hydrophila (strain ATCC 7966 / NCIB 9240)
50 reactions and 52 genes.
The model assigns no subsystems; reactions are grouped by the KEGG pathway of their KEGG reaction, so a group may be only a fragment of its pathway. Arrows are two-way because the pipeline did not curate directions.

1. GDP-mannose 4,6-hydro-lyase (GDP-4-dehydro-6-deoxy-D-mannose-forming) (MNXR2783_i), EC 4.2.1.47
   H2O + GDP-4-dehydro-6-deoxy-alpha-D-mannose(2-) <=> GDP-alpha-D-mannose  (intracellular)
   Genes: gmd

2. GTP:alpha-D-mannose-1-phosphate guanylyltransferase (MNXR3412_i), EC 2.7.7.13
   H(+) + GTP + alpha-D-mannose 1-phosphate(2-) <=> diphosphate(3-) + GDP-alpha-D-mannose  (intracellular)
   Genes: AHA_RS14680

3. GDP:D-mannose-1-phosphate guanylyltransferase (MNXR55693_i), EC 2.7.7.22
   H(+) + GDP-alpha-D-mannose + phosphate <=> H(+) + GDP(2-) + alpha-D-mannose 1-phosphate(2-)  (intracellular)
   Genes: AHA_RS14680

4. D-mannose 6-phosphate 1,6-phosphomutase (MNXR4351_i), EC 5.4.2.8
   alpha-D-mannose 1-phosphate(2-) <=> D-mannopyranose 6-phosphate(2-)  (intracellular)
   Genes: AHA_RS14675

5. Protein-N(pai)-phosphohistidine:sugar N(pai)-phosphotransferase (MNXR15097_i), EC 2.7.1.69
   2 H(+) + D-mannopyranose 6-phosphate(2-) + Protein histidine <=> D-mannopyranose + Protein N(pi)-phospho-L-histidine  (intracellular)
   Genes: AHA_RS11825 or AHA_RS11830 or AHA_RS11835

6. Protein-N(pai)-phosphohistidine:sugar N(pai)-phosphotransferase (MNXR15133_i), EC 2.7.1.69
   2 H(+) + alpha-D-glucose 6-phosphate(2-) + Protein histidine <=> D-glucopyranose + Protein N(pi)-phospho-L-histidine  (intracellular)
   Genes: ptsG or malX or crr

7. Protein-N(pai)-phosphohistidine:sugar N(pai)-phosphotransferase (MNXR18215_i), EC 2.7.1.69
   2 H(+) + N-acetyl-beta-muramate 6-phosphate + Protein histidine <=> N-acetylmuramate + Protein N(pi)-phospho-L-histidine  (intracellular)
   Genes: murP or crr

8. Protein-N(pai)-phosphohistidine:sugar N(pai)-phosphotransferase (MNXR15961_i), EC 2.7.1.69
   2 H(+) + N-acetyl-D-glucosamine 6-phosphate + Protein histidine <=> N-acetyl-D-glucosamine + Protein N(pi)-phospho-L-histidine  (intracellular)
   Genes: nagE

9. D-Mannitol:NAD+ 2-oxidoreductase (MNXR376_i), EC 2.7.1.59
   H(+) + N-acetyl-D-glucosamine 6-phosphate + ADP <=> N-acetyl-D-glucosamine + ATP  (intracellular)
   Genes: AHA_RS06335

10. chitobiose N-acetylglucosaminohydrolase (MNXR5635_i), EC 3.2.1.52
   N,N'-diacetylchitobiose + H2O <=> 2 N-acetyl-D-glucosamine  (intracellular)
   Genes: AHA_RS07690 or AHA_RS15690

11. D-Mannitol:NAD+ 2-oxidoreductase (MNXR35573_i), EC 3.2.1.14
   H2O + chitin <=> N-acetyl-D-glucosamine + chitin  (intracellular)
   Genes: AHA_RS04915 or AHA_RS17400

12. [1,4-(N-Acetyl-beta-D-glucosaminyl)]n glycanohydrolase (MNXR35709_i), EC 3.2.1.14
   H2O + chitin <=> N-acetyl-D-glucosaminide + chitin  (intracellular)
   Genes: AHA_RS04915 or AHA_RS17400

13. ATP:D-mannose 6-phosphotransferase (MNXR2949_i), EC 2.7.1.1, 2.7.1.7
   H(+) + D-mannopyranose 6-phosphate(2-) + ADP <=> D-mannopyranose + ATP  (intracellular)
   Genes: AHA_RS11825 or AHA_RS11830 or AHA_RS11835

14. D-mannose-6-phosphate aldose-ketose-isomerase (MNXR35641_i), EC 5.3.1.8
   beta-D-fructofuranose 6-phosphate(2-) <=> D-mannopyranose 6-phosphate(2-)  (intracellular)
   Genes: manA or AHA_RS11815

15. UTP:alpha-D-glucose-1-phosphate uridylyltransferase (MNXR37123_i), EC 2.7.7.9
   H(+) + diphosphate(3-) + UDP-D-glucose(2-) <=> H(+) + UTP (3-) + alpha-D-glucose 1-phosphate(2-)  (intracellular)
   Genes: galU

16. alpha-D-Glucose 1-phosphate 1,6-phosphomutase (MNXR34277_i), EC 5.4.2.10, 5.4.2.2, 5.4.2.5, 5.4.2.6, 5.4.2.8
   alpha-D-glucose 6-phosphate(2-) <=> alpha-D-glucose 1-phosphate(2-)  (intracellular)
   Genes: pgm

17. UDP-glucose:alpha-D-galactose-1-phosphate uridylyltransferase (MNXR56013_i), EC 2.7.7.12
   alpha-D-galactose 1-phosphate(2-) + UDP-D-glucose(2-) <=> alpha-D-glucose 1-phosphate(2-) + UDP-alpha-D-galactose  (intracellular)
   Genes: AHA_RS20730

18. CTP:alpha-D-glucose-1-phosphate cytidylyltransferase (MNXR33817_i), EC 2.7.7.33
   H(+) + diphosphate(3-) + CDP-D-glucose(2-) <=> H(+) + CTP(3-) + alpha-D-glucose 1-phosphate(2-)  (intracellular)
   Genes: rfbF

19. CTP:N-acetylneuraminate cytidylyltransferase (MNXR1223_i), EC 2.7.7.43
   H(+) + diphosphate(3-) + CMP-N-acetyl-beta-neuraminate <=> N-acetylneuraminate + CTP(3-)  (intracellular)
   Genes: pseF

20. phosphoenolpyruvate:N-acetyl-D-mannosamine C-(1-carboxyvinyl)transferase (phosphate-hydrolysing, 2-carboxy-2-oxoethyl-forming) (MNXR59284_i), EC 2.5.1.56, 4.1.3.19
   H2O + N-acetyl-alpha-D-mannosamine + phosphoenolpyruvate <=> N-acetylneuraminate + phosphate  (intracellular)
   Genes: pseI

21. CTP:N-glycoloylneuraminate cytidylyltransferase (MNXR15600_i), EC 2.7.7.43
   H(+) + diphosphate(3-) + CMP-N-glycoloyl-beta-neuraminate(2-) <=> N-glycoloylneuraminate + CTP(3-)  (intracellular)
   Genes: pseF

22. ATP:alpha-D-glucose-1-phosphate adenylyltransferase (MNXR33815_i), EC 2.7.7.27
   H(+) + ATP + alpha-D-glucose 1-phosphate(2-) <=> diphosphate(3-) + ADP-D-glucose  (intracellular)
   Genes: glgC or glgC or glgC

23. UTP:N-acetyl-alpha-D-glucosamine-1-phosphate uridylyltransferase (MNXR5200_i), EC 2.7.7.23
   H(+) + diphosphate(3-) + UDP-N-acetyl-alpha-D-glucosamine(2-) <=> H(+) + UTP (3-) + N-acetyl-alpha-D-glucosamine 1-phosphate(2-)  (intracellular)
   Genes: glmU

24. Acetyl-CoA:D-glucosamine-1-phosphate N-acetyltransferase (MNXR2417_i), EC 2.3.1.157
   H(+) + CoA + N-acetyl-alpha-D-glucosamine 1-phosphate(2-) <=> acetyl-CoA(4-) + alpha-D-glucosamine 1-phosphate(1-)  (intracellular)
   Genes: glmU

25. acetyl-CoA:D-glucosamine-6-phosphate N-acetyltransferase (MNXR375_i), EC 2.3.1.4
   H(+) + CoA + N-acetyl-D-glucosamine 6-phosphate <=> acetyl-CoA(4-) + 2-ammonio-2-deoxy-D-glucopyranose 6-phosphate(1-)  (intracellular)
   Genes: nagA

26. L-glutamine:D-fructose-6-phosphate isomerase (deaminating) (MNXR37162_i), EC 2.6.1.16
   L-glutamine zwitterion + beta-D-fructofuranose 6-phosphate(2-) <=> 2-ammonio-2-deoxy-D-glucopyranose 6-phosphate(1-) + L-glutamate  (intracellular)
   Genes: glmS or nagB or cobB

27. D-glucosamine-6-phosphate aminohydrolase (ketol isomerizing) (MNXR37125_i), EC 3.5.99.6
   H2O + 2-ammonio-2-deoxy-D-glucopyranose 6-phosphate(1-) <=> NH4(+) + beta-D-fructofuranose 6-phosphate(2-)  (intracellular)
   Genes: nagB or cobB or glmS

28. alpha-D-Glucose 6-phosphate ketol-isomerase (MNXR35757_i), EC 5.3.1.9
   beta-D-fructofuranose 6-phosphate(2-) <=> alpha-D-glucose 6-phosphate(2-)  (intracellular)
   Genes: pgi or AHA_RS11850

29. ATP:alpha-D-glucose 6-phosphotransferase (MNXR14890_i), EC 2.7.1.1, 2.7.1.2
   H(+) + alpha-D-glucose 6-phosphate(2-) + ADP <=> ATP + alpha-D-glucose  (intracellular)
   Genes: glk or ppgK

30. Polyphosphate:D-glucose 6-phosphotransferase (MNXR14977_i), EC 2.7.1.63
   an oligophosphate + alpha-D-glucose <=> an oligophosphate + alpha-D-glucose 6-phosphate(2-)  (intracellular)
   Genes: ppgK or glk

31. ATP:D-fructose 6-phosphotransferase (MNXR35952_i), EC 2.7.1.1, 2.7.1.4
   H(+) + ADP + beta-D-fructofuranose 6-phosphate(2-) <=> beta-D-fructofuranose + ATP  (intracellular)
   Genes: AHA_RS15070

32. N-Acetyl-D-glucosamine-6-phosphate amidohydrolase (MNXR542_i), EC 3.5.1.25
   H2O + N-acetyl-D-glucosamine 6-phosphate <=> acetate + 2-ammonio-2-deoxy-D-glucopyranose 6-phosphate(1-)  (intracellular)
   Genes: nagA

33. D-Glucosamine 1-phosphate 1,6-phosphomutase (MNXR4183_i), EC 5.4.2.10, 5.4.2.2
   alpha-D-glucosamine 1-phosphate(1-) <=> 2-ammonio-2-deoxy-D-glucopyranose 6-phosphate(1-)  (intracellular)
   Genes: glmM

34. R07659 (MNXR32552_i), EC 2.6.1.87
   UDP-4-amino-4-deoxy-beta-L-arabinose + 2-oxoglutarate <=> UDP-beta-L-threo-pentopyranos-4-ulose(2-) + L-glutamate  (intracellular)
   Genes: arnB

35. R07658 (MNXR5228_i), EC 1.1.1.305
   NAD(+) + UDP-alpha-D-glucuronate(3-) <=> NADH(2-) + CO(2) + UDP-beta-L-threo-pentopyranos-4-ulose(2-)  (intracellular)
   Genes: arnA

36. UDP-glucose:NAD+ 6-oxidoreductase (MNXR24865_i), EC 1.1.1.22
   H2O + UDP-D-glucose(2-) + 2 NAD(+) <=> 3 H(+) + 2 NADH(2-) + UDP-alpha-D-glucuronate(3-)  (intracellular)
   Genes: AHA_RS04995 or AHA_RS14560

37. UDP-N-acetylmuramate:NADP+ oxidoreductase (MNXR56251_i), EC 1.1.1.158
   H(+) + NADH(2-) + UDP-N-acetyl-3-O-(1-carboxylatovinyl)-alpha-D-glucosamine <=> UDP-N-acetyl-alpha-D-muramate + NAD(+)  (intracellular)
   Genes: murB

38. UDP-N-acetyl-D-glucosamine:NAD+ 6-oxidoreductase (MNXR56579_i), EC 1.1.1.136
   H2O + UDP-N-acetyl-alpha-D-glucosamine(2-) + 2 NAD(+) <=> 3 H(+) + 2 NADH(2-) + UDP-N-2-acetamido-2-deoxy-alpha-D-glucuronate  (intracellular)
   Genes: AHA_RS21050

39. UDP-N-acetylmuramate:NADP+ oxidoreductase (MNXR55988_i), EC 1.1.1.158
   H(+) + UDP-N-acetyl-3-O-(1-carboxylatovinyl)-alpha-D-glucosamine + NADPH <=> NADP(+) + UDP-N-acetyl-alpha-D-muramate  (intracellular)
   Genes: murB

40. UDP-glucuronate 4-epimerase (MNXR5459_i), EC 5.1.3.6
   UDP-alpha-D-galacturonate <=> UDP-alpha-D-glucuronate(3-)  (intracellular)
   Genes: AHA_RS04840 or AHA_RS14565

41. UTP:alpha-D-galactose-1-phosphate uridylyltransferase (MNXR55540_i), EC 2.7.7.10
   H(+) + diphosphate(3-) + UDP-alpha-D-galactose <=> H(+) + UTP (3-) + alpha-D-galactose 1-phosphate(2-)  (intracellular)
   Genes: AHA_RS20730

42. ATP:D-galactose 1-phosphotransferase (MNXR32659_i), EC 2.7.1.6
   H(+) + alpha-D-galactose 1-phosphate(2-) + ADP <=> ATP + D-galactopyranose  (intracellular)
   Genes: galK

43. UDP-glucose 4-epimerase (MNXR55998_i), EC 5.1.3.2
   UDP-D-glucose(2-) <=> UDP-alpha-D-galactose  (intracellular)
   Genes: galE or AHA_RS14625 or galE

44. R07660 (MNXR5267_i), EC 2.1.2.13
   H(+) + UDP-4-deoxy-4-formamido-beta-L-arabinose + (6S)-5,6,7,8-tetrahydrofolate <=> UDP-4-amino-4-deoxy-beta-L-arabinose + 10-formyltetrahydrofolate(2-)  (intracellular)
   Genes: arnA

45. UDP-4-deoxy-4-formamido-L-arabinose:undecaprenyl-phosphate 4-deoxy-4-formamido-L-arabinosyltransferase (MNXR57352_i), EC 2.4.2.-, 2.7.8.30, 2.7.8.-
   UDP-4-deoxy-4-formamido-beta-L-arabinose + ditrans,octacis-undecaprenyl phosphate <=> 4-deoxy-4-formamido-alpha-L-arabinopyranosyl di-trans,octa-cis-undecaprenyl phosphate + UDP  (intracellular)
   Genes: arnC

46. Phosphoenolpyruvate:UDP-N-acetyl-D-glucosamine 1-carboxyvinyl-transferase (MNXR55980_i), EC 2.5.1.7
   UDP-N-acetyl-alpha-D-glucosamine(2-) + phosphoenolpyruvate <=> UDP-N-acetyl-3-O-(1-carboxylatovinyl)-alpha-D-glucosamine + phosphate  (intracellular)
   Genes: murA

47. N-acetylmuramate 6-phosphate hydro-lyase (N-acetyl-D-glucosamine 6-phosphate forming) (MNXR393_i), EC 4.2.1.126
   (R)-lactate + N-acetyl-D-glucosamine 6-phosphate <=> N-acetyl-beta-muramate 6-phosphate + H2O  (intracellular)
   Genes: murQ

48. CDPglucose 4,6-hydro-lyase (MNXR15051_i), EC 4.2.1.45
   CDP-4-dehydro-6-deoxy-D-glucose(2-) + H2O <=> CDP-D-glucose(2-)  (intracellular)
   Genes: rfbG

49. UDP-N-acetylglucosamine hydro-lyase (inverting; UDP-2-acetamido-2,6-dideoxy-beta-L-arabino-hexos-4-ulose-forming) (MNXR13250_i), EC 4.2.1.115
   UDP-N-acetyl-alpha-D-glucosamine(2-) <=> UDP-2-acetamido-2,6-dideoxy-beta-L-arabino-hex-4-ulose + H2O  (intracellular)
   Genes: pseB

50. phosphoenolpyruvate:N-acetyl-D-mannosamine-6-phosphate C-(1-carboxyvinyl)transferase (phosphate-hydrolysing, 2-carboxy-2-oxoethyl-forming) (MNXR54955_i), EC 2.5.1.56, 2.5.1.57
   N-acetyl-D-mannosamine-6-phosphate + H2O + phosphoenolpyruvate <=> N-acetylneuraminate-9-phosphate + phosphate  (intracellular)
   Genes: pseI

Genes: ptsG, malX, crr, pgi, AHA_RS11850, pgm, glk, ppgK, galU, AHA_RS04995, AHA_RS14560, AHA_RS11825, AHA_RS11830, AHA_RS11835, AHA_RS15070, manA, AHA_RS11815, AHA_RS14675, gmd, AHA_RS14680, galE, AHA_RS14625, AHA_RS20730, galK, glmS, nagB, cobB, rfbF, AHA_RS04840, AHA_RS14565, glgC, AHA_RS06335, glmU, pseF, nagA, glmM, arnB, arnA, arnC, murA, murB, pseI, murP, murQ, AHA_RS21050, AHA_RS07690, AHA_RS15690, AHA_RS04915, AHA_RS17400, nagE, rfbG, pseB